Degradation of aromatic compounds - Ruminococcus bovis
KEGG pathway ruj01220
Organism: Ruminococcus bovis (Prokaryotes > Bacteria > Clostridia > Ruminococcus)
Derived from the reference map by orthology, which does not show that the pathway is active here.
Class: Pathway map

[Reactions]
4-Hydroxy-2-oxopentanoate => Pyruvate + Acetaldehyde. Acetaldehyde + Pyruvate <=> 4-Hydroxy-2-oxopentanoate (R00750, EC 4.1.3.39). Catalysed by 4-hydroxy 2-oxovalerate aldolase: E5Z56_01690, E5Z56_02990.
Acetaldehyde => Acetyl-CoA. Acetaldehyde + CoA + NAD+ <=> Acetyl-CoA + NADH + H+ (R00228, EC 1.2.1.10). Catalysed by acetaldehyde dehydrogenase / alcohol dehydrogenase: adhE (E5Z56_01010), adhE (E5Z56_02435).
2-Carboxy-2,5-dihydro-5-oxofuran-2-acetate => 2-Oxo-2,3-dihydrofuran-5-acetate. 2-Carboxy-2,5-dihydro-5-oxofuran-2-acetate <=> 2-Oxo-2,3-dihydrofuran-5-acetate + CO2 (R03470, EC 4.1.1.44). Catalysed by 4-carboxymuconolactone decarboxylase: E5Z56_10275.
1-Hydroxymethylnaphthalene => 1-Naphthaldehyde. 1-Hydroxymethylnaphthalene + NAD+ <=> 1-Naphthaldehyde + NADH + H+ (R06917, EC 1.1.1.1). Catalysed by acetaldehyde dehydrogenase / alcohol dehydrogenase: adhE.
(2-Naphthyl)methanol => 2-Naphthaldehyde. (2-Naphthyl)methanol + NAD+ <=> 2-Naphthaldehyde + NADH + H+ (R06927, EC 1.1.1.1). Catalysed by acetaldehyde dehydrogenase / alcohol dehydrogenase: adhE.
